Pathway: Metabolic pathways - Sediminicola sp. YIK13 (part 5 of 6)
KEGG pathway syi01100
Organism: Sediminicola sp. YIK13 (Prokaryotes > Bacteria > Bacteroidota > Sediminicola)
Derived from the reference map by orthology, which does not show that the pathway is active here.

[Further reactions]
L-Glutamate <=> (S)-1-Pyrroline-5-carboxylate. (S)-1-Pyrroline-5-carboxylate + NAD+ + 2 H2O <=> L-Glutamate + NADH + H+ (R00707, EC 1.2.1.88). Catalysed by 1-pyrroline-5-carboxylate dehydrogenase: SB49_00410.
Glyoxylate <=> Glycolate. Glycolate + NADP+ <=> Glyoxylate + NADPH + H+ (R00465, EC 1.1.1.79). Catalysed by glyoxylate/hydroxypyruvate reductase: SB49_04295.
(4R)-4-Hydroxy-2-oxoglutarate <=> L-erythro-4-Hydroxyglutamate. L-erythro-4-Hydroxyglutamate + 2-Oxoglutarate <=> (4R)-4-Hydroxy-2-oxoglutarate + L-Glutamate (R05052, EC 2.6.1.1). Catalysed by aspartate aminotransferase: SB49_00395, SB49_00650, SB49_01785.
L-erythro-4-Hydroxyglutamate <=> L-1-Pyrroline-3-hydroxy-5-carboxylate. L-1-Pyrroline-3-hydroxy-5-carboxylate + NAD+ + 2 H2O <=> L-erythro-4-Hydroxyglutamate + NADH + H+ (R04444, EC 1.2.1.88). Catalysed by 1-pyrroline-5-carboxylate dehydrogenase: SB49_00410.
L-erythro-4-Hydroxyglutamate <=> L-1-Pyrroline-3-hydroxy-5-carboxylate. L-1-Pyrroline-3-hydroxy-5-carboxylate + NADP+ + 2 H2O <=> L-erythro-4-Hydroxyglutamate + NADPH + H+ (R04445, EC 1.2.1.88). Catalysed by 1-pyrroline-5-carboxylate dehydrogenase: SB49_00410.
L-erythro-4-Hydroxyglutamate <=> L-4-Hydroxyglutamate semialdehyde. L-erythro-4-Hydroxyglutamate + NADH + H+ <=> L-4-Hydroxyglutamate semialdehyde + NAD+ + H2O (R05051, EC 1.2.1.88). Catalysed by 1-pyrroline-5-carboxylate dehydrogenase: SB49_00410.
Hydroxypyruvate <=> 2-Hydroxy-3-oxopropanoate (R01394, EC 5.3.1.22). Catalysed by hydroxypyruvate isomerase: SB49_01725.
Glycine <=> L-2-Amino-3-oxobutanoic acid. Acetyl-CoA + Glycine <=> CoA + L-2-Amino-3-oxobutanoic acid (R00371, EC 2.3.1.29). Catalysed by glycine C-acetyltransferase: SB49_04875, SB49_12820.
Glycine <=> L-Threonine. L-Threonine <=> Glycine + Acetaldehyde (R00751, EC 4.1.2.48). Catalysed by threonine aldolase: SB49_04900.
Acetate <=> Acetyl adenylate. ATP + Acetate <=> Diphosphate + Acetyl adenylate (R00316, EC 6.2.1.1). Catalysed by acetyl-CoA synthetase: SB49_09485.
Acetyl adenylate <=> Acetyl-CoA. Acetyl adenylate + CoA <=> AMP + Acetyl-CoA (R00236, EC 6.2.1.1). Catalysed by acetyl-CoA synthetase: SB49_09485.
Acetaldehyde <=> Acetate. Acetaldehyde + NAD+ + H2O <=> Acetate + NADH + H+ (R00710, EC 1.2.1.3). Catalysed by aldehyde dehydrogenase (NAD+): SB49_03440.
Acetaldehyde <=> Acetate. Acetaldehyde + NADP+ + H2O <=> Acetate + NADPH + H+ (R00711, EC 1.2.1.-). Catalysed by aldehyde dehydrogenase: SB49_10635.
alpha-D-Ribose 1,2-cyclic phosphate 5-phosphate <=> D-Ribose 1,5-bisphosphate. alpha-D-Ribose 1,2-cyclic phosphate 5-phosphate + H2O <=> D-Ribose 1,5-bisphosphate (R10205, EC 3.1.4.55). Catalysed by phosphoribosyl 1,2-cyclic phosphate phosphodiesterase: SB49_04810.
Pyruvate <=> Acetyl-CoA. Pyruvate + CoA + NAD+ <=> Acetyl-CoA + CO2 + NADH + H+ (R00209, EC 1.2.1.104). Catalysed by pyruvate dehydrogenase E1 component subunit alpha: SB49_09035; pyruvate dehydrogenase E1 component subunit beta: SB49_15150; dihydrolipoyl dehydrogenase: SB49_01850, SB49_03345; pyruvate dehydrogenase E2 component (dihydrolipoyllysine-residue acetyltransferase): SB49_09030.
Pyruvate <=> (R)-Lactate. (R)-Lactate + NAD+ <=> Pyruvate + NADH + H+ (R00704, EC 1.1.1.28). Catalysed by D-lactate dehydrogenase: SB49_08215.
Pyruvate <=> L-Cysteine. L-Cysteine + H2O <=> Hydrogen sulfide + Pyruvate + Ammonia (R00782, EC 4.4.1.13). Catalysed by cysteine-S-conjugate beta-lyase: SB49_02870, SB49_13110.
L-Cystine <=> Thiocysteine. L-Cystine + H2O <=> Pyruvate + Ammonia + Thiocysteine (R02408, EC 4.4.1.13). Catalysed by cysteine-S-conjugate beta-lyase: SB49_02870, SB49_13110.
L-Cysteate <=> 3-Sulfopyruvate. L-Cysteate + 2-Oxoglutarate <=> 3-Sulfopyruvate + L-Glutamate (R02433, EC 2.6.1.1). Catalysed by aspartate aminotransferase: SB49_00395, SB49_00650, SB49_01785.
D-Alanine <=> D-Alanyl-D-alanine. ATP + 2 D-Alanine <=> ADP + Orthophosphate + D-Alanyl-D-alanine (R01150, EC 6.3.2.4). Catalysed by D-alanine-D-alanine ligase: SB49_00775.
Pyruvate <=> Mercaptopyruvate. Mercaptopyruvate + Thioredoxin <=> Hydrogen sulfide + Pyruvate + Thioredoxin disulfide (R03105, EC 2.8.1.2). Catalysed by thiosulfate/3-mercaptopyruvate sulfurtransferase: SB49_07000.
3-Sulfinylpyruvate <=> 3-Sulfino-L-alanine. 3-Sulfino-L-alanine + 2-Oxoglutarate <=> 3-Sulfinylpyruvate + L-Glutamate (R02619, EC 2.6.1.1). Catalysed by aspartate aminotransferase: SB49_00395, SB49_00650, SB49_01785.
L-Cysteine + [Enzyme]-cysteine <=> [Enzyme]-S-sulfanylcysteine. [Enzyme]-cysteine + L-Cysteine <=> [Enzyme]-S-sulfanylcysteine + L-Alanine (R07460, EC 2.8.1.7). Catalysed by cysteine desulfurase: SB49_06780.
Mercaptopyruvate <=> L-Cysteine. L-Cysteine + 2-Oxoglutarate <=> Mercaptopyruvate + Glutamate (R00896, EC 2.6.1.1). Catalysed by aspartate aminotransferase: SB49_00395, SB49_00650, SB49_01785.
Phosphoenolpyruvate <=> Pyruvate. Nucleoside triphosphate + Pyruvate <=> NDP + Phosphoenolpyruvate (R02320, EC 2.7.1.40). Catalysed by pyruvate kinase: SB49_12875.
Glycine + Glyoxylate <=> D-erythro-3-Hydroxyaspartate. D-erythro-3-Hydroxyaspartate <=> Glycine + Glyoxylate (R09718, EC 4.1.3.41). Catalysed by 3-hydroxy-D-aspartate aldolase: SB49_03920.
2-Oxoglutarate <=> Succinyl-CoA. 2-Oxoglutarate + CoA + NAD+ <=> Succinyl-CoA + CO2 + NADH + H+ (R08549, EC 1.2.1.105). Catalysed by 2-oxoglutarate dehydrogenase E1 component: SB49_14465; dihydrolipoyl dehydrogenase: SB49_01850, SB49_03345; 2-oxoglutarate dehydrogenase E2 component (dihydrolipoamide succinyltransferase): SB49_01185, SB49_14470.
D-Glutamate <=> D-Glutamine. D-Glutamine + H2O <=> D-Glutamate + Ammonia (R01579, EC 3.5.1.2). Catalysed by glutaminase: SB49_02085.
2-Methylpropanoyl-CoA <=> 2-Methylprop-2-enoyl-CoA. 2-Methylpropanoyl-CoA + Acceptor <=> 2-Methylprop-2-enoyl-CoA + Reduced acceptor (R02661, EC 1.3.8.7). Catalysed by acyl-CoA dehydrogenase: SB49_03935.
(S)-Methylmalonate semialdehyde <=> Methylmalonate. (S)-Methylmalonate semialdehyde + NAD+ + H2O <=> Methylmalonate + NADH + H+ (R03869, EC 1.2.1.3). Catalysed by aldehyde dehydrogenase (NAD+): SB49_03440.
(S)-Methylmalonate semialdehyde <=> L-3-Aminoisobutanoate. L-3-Aminoisobutanoate + 2-Oxoglutarate <=> (S)-Methylmalonate semialdehyde + L-Glutamate (R04188, EC 2.6.1.22). Catalysed by 4-aminobutyrate aminotransferase / (S)-3-amino-2-methylpropionate transaminase / 5-aminovalerate transaminase: SB49_14360.
D-Phenylalanine <=> Phenylpyruvate. D-Phenylalanine + H2O + Quinone <=> Phenylpyruvate + Ammonia + Hydroquinone (R01374, EC 1.4.5.1). Catalysed by D-amino-acid dehydrogenase: SB49_01485.
Phenylpyruvate <=> 2-Hydroxyphenylacetate. Phenylpyruvate + Oxygen <=> 2-Hydroxyphenylacetate + CO2 (R01372, EC 1.13.11.27). Catalysed by 4-hydroxyphenylpyruvate dioxygenase: SB49_13170.
2-Phenylacetamide <=> Phenylacetic acid. 2-Phenylacetamide + H2O <=> Phenylacetic acid + Ammonia (R02540, EC 3.5.1.4). Catalysed by amidase: SB49_01230.
L-Phenylalanine <=> 2-Phenylacetamide. L-Phenylalanine + Oxygen <=> 2-Phenylacetamide + CO2 (R00698, EC 1.11.1.21). Catalysed by catalase-peroxidase: SB49_02675.
L-Phenylalanine <=> Phenethylamine. L-Phenylalanine <=> Phenethylamine + CO2 (R00699, EC 4.1.1.28). Catalysed by aromatic-L-amino-acid/L-tryptophan decarboxylase: SB49_11440.
L-Phenylalanine <=> L-Tyrosine. Tetrahydrobiopterin + L-Phenylalanine + Oxygen <=> Dihydrobiopterin + L-Tyrosine + H2O (R01795, EC 1.14.16.1). Catalysed by phenylalanine-4-hydroxylase: SB49_09265.
Mandelonitrile <=> Prunasin. Prunasin + H2O <=> Mandelonitrile + D-Glucose (R02558, EC 3.2.1.21). Catalysed by beta-glucosidase: SB49_03225.
Prunasin <=> Amygdalin. Prunasin + D-Glucose <=> Amygdalin + H2O (R02985, EC 3.2.1.21). Catalysed by beta-glucosidase: SB49_03225.
Quercetin <=> Isoquercitrin. Isoquercitrin + H2O <=> Quercetin + beta-D-Glucose (R13065, EC 3.2.1.21). Catalysed by beta-glucosidase: SB49_03225.
4-Coumaryl alcohol <=> p-Hydroxyphenyl lignin (R04007, EC 1.11.1.21). Catalysed by catalase-peroxidase: SB49_02675.
Coniferyl alcohol <=> Guaiacyl lignin (R02596, EC 1.11.1.21). Catalysed by catalase-peroxidase: SB49_02675.
Sinapyl alcohol <=> Syringyl lignin (R03919, EC 1.11.1.21). Catalysed by catalase-peroxidase: SB49_02675.
Itaconate <=> Itaconyl-CoA. ATP + Itaconate + CoA <=> ADP + Orthophosphate + Itaconyl-CoA (R02404, EC 6.2.1.5). Catalysed by succinyl-CoA synthetase alpha subunit: SB49_04485; succinyl-CoA synthetase beta subunit: sucC.
GTP <=> Guanosine 3'-diphosphate 5'-triphosphate. ATP + GTP <=> AMP + Guanosine 3'-diphosphate 5'-triphosphate (R00429, EC 2.7.6.5). Catalysed by GTP diphosphokinase / guanosine-3',5'-bis(diphosphate) 3'-diphosphatase: SB49_06685.
Guanosine 3'-diphosphate 5'-triphosphate <=> Guanosine 3',5'-bis(diphosphate). Guanosine 3'-diphosphate 5'-triphosphate + H2O <=> Guanosine 3',5'-bis(diphosphate) + Orthophosphate (R03409, EC 3.6.1.11, 3.6.1.40). Catalysed by exopolyphosphatase / guanosine-5'-triphosphate,3'-diphosphate pyrophosphatase: SB49_01965.
Guanosine 3',5'-bis(diphosphate) <=> GDP. Guanosine 3',5'-bis(diphosphate) + H2O <=> GDP + Diphosphate (R00336, EC 3.1.7.2). Catalysed by GTP diphosphokinase / guanosine-3',5'-bis(diphosphate) 3'-diphosphatase: SB49_06685.
GDP <=> GTP. GTP + Pyruvate <=> GDP + Phosphoenolpyruvate (R00430, EC 2.7.1.40). Catalysed by pyruvate kinase: SB49_12875.
GTP <=> 3',5'-Cyclic GMP. GTP <=> 3',5'-Cyclic GMP + Diphosphate (R00434, EC 4.6.1.1). Catalysed by adenylate cyclase: SB49_02660, SB49_12895, SB49_14330.
Xanthosine 5'-phosphate <=> Xanthosine. Xanthosine 5'-phosphate + H2O <=> Xanthosine + Orthophosphate (R02719, EC 3.1.3.5). Catalysed by 5'-nucleotidase: SB49_05395; 5'/3'-nucleotidase: SB49_09680.
Xanthosine <=> Xanthine. Xanthosine + Orthophosphate <=> Xanthine + alpha-D-Ribose 1-phosphate (R02297, EC 2.4.2.1). Catalysed by purine-nucleoside phosphorylase: SB49_09785; purine-nucleoside phosphorylase: SB49_02985.
dGTP <=> dGMP. dGTP + H2O <=> dGMP + Diphosphate (R01855, EC 3.6.1.-). Catalysed by XTP/dITP diphosphohydrolase: SB49_05675.
dGTP <=> Deoxyguanosine. dGTP + H2O <=> Deoxyguanosine + Triphosphate (R01856, EC 3.1.5.1). Catalysed by dGTPase: SB49_11160.
Deoxyguanosine <=> dGMP. dGMP + H2O <=> Deoxyguanosine + Orthophosphate (R01968, EC 3.1.3.5). Catalysed by 5'-nucleotidase: SB49_05395; 5'/3'-nucleotidase: SB49_09680.
Deoxyguanosine <=> Guanine. Deoxyguanosine + Orthophosphate <=> Guanine + 2-Deoxy-D-ribose 1-phosphate (R01969, EC 2.4.2.1). Catalysed by purine-nucleoside phosphorylase: SB49_09785; purine-nucleoside phosphorylase: SB49_02985.
Dihydrofolate <=> Folate. Dihydrofolate + NAD+ <=> Folate + NADH + H+ (R02235, EC 1.5.1.3). Catalysed by dihydrofolate reductase: SB49_15090.
Folate <=> Tetrahydrofolate. Tetrahydrofolate + 2 NAD+ <=> Folate + 2 NADH + 2 H+ (R00937, EC 1.5.1.3). Catalysed by dihydrofolate reductase: SB49_15090.
Tetrahydrofolate <=> 10-Formyltetrahydrofolate. 10-Formyltetrahydrofolate + H2O <=> Formate + Tetrahydrofolate (R00944, EC 3.5.1.10). Catalysed by formyltetrahydrofolate deformylase: SB49_07430.
Folinic acid <=> 5,10-Methenyltetrahydrofolate. ATP + Folinic acid + H+ <=> ADP + Orthophosphate + 5,10-Methenyltetrahydrofolate (R02301, EC 6.3.3.2). Catalysed by 5-formyltetrahydrofolate cyclo-ligase: SB49_13155.
Tetrahydrofolate <=> 10-Formyltetrahydrofolate. L-Methionyl-tRNA + 10-Formyltetrahydrofolate <=> Tetrahydrofolate + N-Formylmethionyl-tRNA (R03940, EC 2.1.2.9). Catalysed by methionyl-tRNA formyltransferase: SB49_02710.
Tetrahydrofolate <=> 5,10-Methenyltetrahydrofolate. 5'-Phosphoribosylglycinamide + 5,10-Methenyltetrahydrofolate + H2O <=> 5'-Phosphoribosyl-N-formylglycinamide + Tetrahydrofolate (R04326, EC 2.1.2.2). Catalysed by phosphoribosylglycinamide formyltransferase 1: SB49_12850.
Folate <=> Tetrahydrofolate. Tetrahydrofolate + 2 NADP+ <=> Folate + 2 NADPH + 2 H+ (R00940, EC 1.5.1.3). Catalysed by dihydrofolate reductase: SB49_15090.
Dihydrofolate <=> Folate. Dihydrofolate + NADP+ <=> Folate + NADPH + H+ (R02236, EC 1.5.1.3). Catalysed by dihydrofolate reductase: SB49_15090.
L-Methionine <=> Methanethiol. O-Acetyl-L-homoserine + Methanethiol <=> L-Methionine + Acetate (R00651, EC 2.5.1.49). Catalysed by O-acetylhomoserine (thiol)-lyase: SB49_15195.
Thiosulfate <=> Sulfite. Thiosulfate + Cyanide ion <=> Sulfite + Thiocyanate (R01931, EC 2.8.1.1). Catalysed by thiosulfate/3-mercaptopyruvate sulfurtransferase: SB49_07000; thiosulfate sulfurtransferase: SB49_08950.
Adenosine <=> Adenine. Adenosine + Orthophosphate <=> Adenine + alpha-D-Ribose 1-phosphate (R01561, EC 2.4.2.1). Catalysed by purine-nucleoside phosphorylase: SB49_09785; purine-nucleoside phosphorylase: SB49_02985.
ATP <=> 3',5'-Cyclic AMP. ATP <=> 3',5'-Cyclic AMP + Diphosphate (R00089, EC 4.6.1.1). Catalysed by adenylate cyclase: SB49_02660, SB49_12895, SB49_14330.
dATP <=> dADP. dATP + Pyruvate <=> dADP + Phosphoenolpyruvate (R01138, EC 2.7.1.40). Catalysed by pyruvate kinase: SB49_12875.
dADP <=> dAMP. ATP + dAMP <=> ADP + dADP (R01547, EC 2.7.4.3). Catalysed by adenylate kinase: SB49_08930.
dAMP <=> Deoxyadenosine. dAMP + H2O <=> Deoxyadenosine + Orthophosphate (R02088, EC 3.1.3.5). Catalysed by 5'-nucleotidase: SB49_05395; 5'/3'-nucleotidase: SB49_09680.
Deoxyadenosine <=> Adenine. Deoxyadenosine + Orthophosphate <=> Adenine + 2-Deoxy-D-ribose 1-phosphate (R02557, EC 2.4.2.1). Catalysed by purine-nucleoside phosphorylase: SB49_09785; purine-nucleoside phosphorylase: SB49_02985.
dAMP <=> Deoxyadenosine. ATP + Deoxyadenosine <=> ADP + dAMP (R02089, EC 2.7.1.76). Catalysed by deoxyadenosine/deoxycytidine kinase: SB49_15170.
Methanethiol <=> Dimethyl sulfide. S-Adenosyl-L-methionine + Methanethiol <=> S-Adenosyl-L-homocysteine + Dimethyl sulfide (R11546, EC 2.1.1.334). Catalysed by methanethiol S-methyltransferase: SB49_15690.
L-Methionine <=> Methanethiol. L-Methionine + H2O <=> Methanethiol + Ammonia + 2-Oxobutanoate (R00654, EC 4.4.1.11). Catalysed by methionine-gamma-lyase: SB49_03335.
L-Methionine <=> L-Methionine S-oxide. L-Methionine + Thioredoxin disulfide + H2O <=> L-Methionine S-oxide + Thioredoxin (R02025, EC 1.8.4.14). Catalysed by L-methionine (R)-S-oxide reductase: SB49_09635.
Cob(I)yrinate a,c diamide <=> Adenosyl cobyrinate a,c diamide. Cob(I)yrinate a,c diamide + ATP <=> Adenosyl cobyrinate a,c diamide + Triphosphate (R05220, EC 2.5.1.17). Catalysed by cob(I)alamin adenosyltransferase: SB49_06860.
Hypoxanthine <=> Adenine. Adenine + H2O <=> Hypoxanthine + Ammonia (R01244, EC 3.5.4.2). Catalysed by adenine deaminase: SB49_12570.
Hypoxanthine <=> Deoxyinosine. Deoxyinosine + Orthophosphate <=> Hypoxanthine + 2-Deoxy-D-ribose 1-phosphate (R02748, EC 2.4.2.1). Catalysed by purine-nucleoside phosphorylase: SB49_09785; purine-nucleoside phosphorylase: SB49_02985.
IMP <=> GMP. IMP + Ammonia + NADP+ <=> GMP + NADPH + H+ (R01134, EC 1.7.1.7). Catalysed by GMP reductase: SB49_01770.
Dimethylallyl diphosphate <=> tRNA containing 6-isopentenyladenosine. Dimethylallyl diphosphate + tRNA adenine <=> Diphosphate + tRNA containing 6-isopentenyladenosine (R01122, EC 2.5.1.75). Catalysed by tRNA dimethylallyltransferase: SB49_05310.
3-Methyl-2-oxobutanoic acid <=> [Dihydrolipoyllysine-residue (2-methylpropanoyl)transferase] S-(2-methylpropanoyl)dihydrolipoyllysine. 3-Methyl-2-oxobutanoic acid + Enzyme N6-(lipoyl)lysine <=> [Dihydrolipoyllysine-residue (2-methylpropanoyl)transferase] S-(2-methylpropanoyl)dihydrolipoyllysine + CO2 (R01701, EC 1.2.4.4). Catalysed by 2-oxoisovalerate dehydrogenase E1 component: SB49_03740.
2-Oxobutanoate <=> 2-(alpha-Hydroxypropyl)thiamine diphosphate. 2-Oxobutanoate + Thiamin diphosphate <=> 2-(alpha-Hydroxypropyl)thiamine diphosphate + CO2 (R10996, EC 1.2.4.4). Catalysed by 2-oxoisovalerate dehydrogenase E1 component: SB49_03740.
2-(alpha-Hydroxypropyl)thiamine diphosphate <=> Enzyme N6-(S-propyldihydrolipoyl)lysine. 2-(alpha-Hydroxypropyl)thiamine diphosphate + Enzyme N6-(lipoyl)lysine <=> Enzyme N6-(S-propyldihydrolipoyl)lysine + Thiamin diphosphate (R10997, EC 1.2.4.4). Catalysed by 2-oxoisovalerate dehydrogenase E1 component: SB49_03740.
(S)-3-Methyl-2-oxopentanoic acid <=> [Dihydrolipoyllysine-residue (2-methylpropanoyl)transferase] S-(2-methylbutanoyl)dihydrolipoyllysine. (S)-3-Methyl-2-oxopentanoic acid + Enzyme N6-(lipoyl)lysine <=> [Dihydrolipoyllysine-residue (2-methylpropanoyl)transferase] S-(2-methylbutanoyl)dihydrolipoyllysine + CO2 (R04225, EC 1.2.4.4). Catalysed by 2-oxoisovalerate dehydrogenase E1 component: SB49_03740.
D-Fructose <=> D-Fructose 6-phosphate. ATP + D-Fructose <=> ADP + D-Fructose 6-phosphate (R00760, EC 2.7.1.4). Catalysed by fructokinase: SB49_12995.
D-Fructose 1-phosphate <=> Glycerone phosphate. D-Fructose 1-phosphate <=> Glycerone phosphate + D-Glyceraldehyde (R02568, EC 4.1.2.13). Catalysed by fructose-bisphosphate aldolase, class II: SB49_00360.
alpha-D-Glucose <=> beta-D-Glucose (R01602, EC 5.1.3.3). Catalysed by aldose 1-epimerase: SB49_06930.
beta-D-Glucose <=> beta-D-Glucose 6-phosphate. ATP + beta-D-Glucose <=> ADP + beta-D-Glucose 6-phosphate (R01600, EC 2.7.1.2). Catalysed by glucokinase: SB49_03100.
beta-D-Glucose <=> beta-D-Glucose 6-phosphate. Polyphosphate + beta-D-Glucose <=> Polyphosphate + beta-D-Glucose 6-phosphate (R02187, EC 2.7.1.63). Catalysed by polyphosphate glucokinase: SB49_07915.
alpha-D-Glucose <=> Dextrin. Dextrin + H2O <=> D-Glucose + Dextrin (R01791, EC 3.2.1.10). Catalysed by oligo-1,6-glucosidase: SB49_15520.
CTP <=> CMP. CTP + H2O <=> CMP + Diphosphate (R00515, EC 3.6.1.-). Catalysed by nucleoside triphosphate pyrophosphatase: SB49_02850.
CMP <=> Cytidine. CMP + H2O <=> Cytidine + Orthophosphate (R00511, EC 3.1.3.5). Catalysed by 5'-nucleotidase: SB49_05395; 5'/3'-nucleotidase: SB49_09680.
Cytidine <=> Uridine. Cytidine + H2O <=> Uridine + Ammonia (R01878, EC 3.5.4.5). Catalysed by cytidine deaminase: SB49_09040.
Uracil <=> Pseudouridine 5'-phosphate. Uracil + D-Ribose 5-phosphate <=> Pseudouridine 5'-phosphate + H2O (R01055, EC 4.2.1.70). Catalysed by pseudouridylate synthase: SB49_03900.
CMP <=> Cytidine. ATP + Cytidine <=> ADP + CMP (R00513, EC 2.7.1.48). Catalysed by uridine kinase: SB49_06515.
CMP <=> Cytidine. UTP + Cytidine <=> UDP + CMP (R00516). Catalysed by uridine kinase: SB49_06515.
CMP <=> Cytidine. GTP + Cytidine <=> GDP + CMP (R00517, EC 2.7.1.48). Catalysed by uridine kinase: SB49_06515.
CMP <=> Cytidine. dATP + Cytidine <=> dADP + CMP (R01548). Catalysed by uridine kinase: SB49_06515.
CMP <=> Cytidine. dGTP + Cytidine <=> dGDP + CMP (R02091). Catalysed by uridine kinase: SB49_06515.
CMP <=> Cytidine. dCTP + Cytidine <=> dCDP + CMP (R02371). Catalysed by uridine kinase: SB49_06515.
CMP <=> Cytidine. dUTP + Cytidine <=> dUDP + CMP (R02372). Catalysed by uridine kinase: SB49_06515.
CDP <=> CMP. ATP + CMP <=> ADP + CDP (R00512, EC 2.7.4.25). Catalysed by CMP/dCMP kinase: SB49_01915.
dUMP <=> dCMP. dCMP + H2O <=> dUMP + Ammonia (R01663, EC 3.5.4.12). Catalysed by dCMP deaminase: SB49_11330.
(S)-5-Amino-3-oxohexanoic acid <=> L-3-Aminobutyryl-CoA. (S)-5-Amino-3-oxohexanoic acid + Acetyl-CoA <=> L-3-Aminobutyryl-CoA + Acetoacetate (R10564, EC 2.3.1.247). Catalysed by 3-keto-5-aminohexanoate cleavage enzyme: SB49_02520.
L-Serine <=> Dehydroalanine. L-Serine <=> Dehydroalanine + H2O (R00590, EC 4.3.1.17). Catalysed by L-serine dehydratase: SB49_05105.
L-Serine <=> L-Cysteine. L-Serine + Hydrogen sulfide <=> L-Cysteine + H2O (R00891, EC 4.2.1.22). Catalysed by cystathionine beta-synthase: SB49_04880, SB49_08320.
L-Serine <=> 5,10-Methylenetetrahydromethanopterin. L-Serine + 5,6,7,8-Tetrahydromethanopterin <=> 5,10-Methylenetetrahydromethanopterin + Glycine + H2O (R09099, EC 2.1.2.1). Catalysed by glycine hydroxymethyltransferase: glyA.
Chitobiose <=> N-Acetyl-D-glucosamine. Chitobiose + H2O <=> 2 N-Acetyl-D-glucosamine (R00022, EC 3.2.1.52). Catalysed by beta-N-acetylhexosaminidase: SB49_02325, SB49_06500; hexosaminidase: SB49_07015.
Uroporphyrinogen I <=> Coproporphyrinogen I. Uroporphyrinogen I <=> Coproporphyrinogen I + 4 CO2 (R04972, EC 4.1.1.37). Catalysed by uroporphyrinogen decarboxylase: hemE.
Protoporphyrin <=> Magnesium protoporphyrin. ATP + Protoporphyrin + Magnesium cation + H2O <=> ADP + Orthophosphate + Magnesium protoporphyrin + 2 H+ (R03877, EC 6.6.1.1). Catalysed by magnesium chelatase subunit I: SB49_04410.
Heme <=> Heme O. Heme + H2O + trans,trans-Farnesyl diphosphate <=> Heme O + Diphosphate (R07411, EC 2.5.1.141). Catalysed by heme o synthase: SB49_14765.
Heme O <=> Heme A. Heme O + H2O + 2 Acceptor <=> Heme A + 2 Reduced acceptor (R07412, EC 1.17.99.9). Catalysed by heme a synthase: SB49_07075.
Hydroxyproline <=> L-1-Pyrroline-3-hydroxy-5-carboxylate. Hydroxyproline + NAD+ <=> L-1-Pyrroline-3-hydroxy-5-carboxylate + NADH + H+ (R03291, EC 1.5.1.2). Catalysed by pyrroline-5-carboxylate reductase: SB49_07720, SB49_09855.
Hydroxyproline <=> L-1-Pyrroline-3-hydroxy-5-carboxylate. Hydroxyproline + NADP+ <=> L-1-Pyrroline-3-hydroxy-5-carboxylate + NADPH + H+ (R03293, EC 1.5.1.2). Catalysed by pyrroline-5-carboxylate reductase: SB49_07720, SB49_09855.
alpha-D-Ribose 1-phosphate <=> D-Ribose 5-phosphate (R01057, EC 5.4.2.2). Catalysed by phosphoglucomutase: SB49_05880.
UMP <=> UTP. UTP + H2O <=> UMP + Diphosphate (R00662, EC 3.6.1.-). Catalysed by nucleoside triphosphate pyrophosphatase: SB49_02850.
UMP <=> Uridine. UMP + H2O <=> Uridine + Orthophosphate (R00963, EC 3.1.3.5). Catalysed by 5'-nucleotidase: SB49_05395; 5'/3'-nucleotidase: SB49_09680.
UMP <=> Uracil. UMP + Diphosphate <=> Uracil + 5-Phospho-alpha-D-ribose 1-diphosphate (R00966, EC 2.4.2.9). Catalysed by uracil phosphoribosyltransferase: SB49_02975; pyrimidine operon attenuation protein / uracil phosphoribosyltransferase: SB49_01510, SB49_01930.
UMP <=> Uridine. UTP + Uridine <=> UDP + UMP (R00967). Catalysed by uridine kinase: SB49_06515.
UMP <=> Uridine. GTP + Uridine <=> GDP + UMP (R00968, EC 2.7.1.48). Catalysed by uridine kinase: SB49_06515.
UMP <=> Uridine. ITP + Uridine <=> IDP + UMP (R00970). Catalysed by uridine kinase: SB49_06515.
UMP <=> Uridine. dGTP + Uridine <=> dGDP + UMP (R01880). Catalysed by uridine kinase: SB49_06515.
UMP <=> Uridine. dTTP + Uridine <=> dTDP + UMP (R02097). Catalysed by uridine kinase: SB49_06515.
UMP <=> Uridine. dCTP + Uridine <=> dCDP + UMP (R02327). Catalysed by uridine kinase: SB49_06515.
UMP <=> Uridine. dUTP + Uridine <=> dUDP + UMP (R02332). Catalysed by uridine kinase: SB49_06515.
Thiamin diphosphate <=> Thiamin monophosphate. Thiamin diphosphate + H2O <=> Thiamin monophosphate + Orthophosphate (R00615, EC 3.6.1.-). Catalysed by ribosome biogenesis GTPase / thiamine phosphate phosphatase: SB49_15315.
Thiamin diphosphate <=> Thiamin triphosphate. Thiamin diphosphate + ADP <=> Thiamin triphosphate + AMP (R11319, EC 2.7.4.3). Catalysed by adenylate kinase: SB49_08930.
2-Polyprenyl-6-methoxy-1,4-benzoquinone <=> 2-Polyprenyl-3-methyl-6-methoxy-1,4-benzoquinone. 2-Polyprenyl-6-methoxy-1,4-benzoquinone + S-Adenosyl-L-methionine <=> 2-Polyprenyl-3-methyl-6-methoxy-1,4-benzoquinone + S-Adenosyl-L-homocysteine (R08774). Catalysed by demethylmenaquinone methyltransferase / 2-methoxy-6-polyprenyl-1,4-benzoquinol methylase: SB49_00380.
meso-2,6-Diaminoheptanedioate <=> UDP-N-acetylmuramoyl-L-alanyl-gamma-D-glutamyl-meso-2,6-diaminopimelate. ATP + UDP-N-acetylmuramoyl-L-alanyl-D-glutamate + meso-2,6-Diaminoheptanedioate <=> ADP + Orthophosphate + UDP-N-acetylmuramoyl-L-alanyl-gamma-D-glutamyl-meso-2,6-diaminopimelate (R02788, EC 6.3.2.13). Catalysed by UDP-N-acetylmuramoyl-L-alanyl-D-glutamate--2,6-diaminopimelate ligase: SB49_15430.
UDP-N-acetylmuramoyl-L-alanyl-gamma-D-glutamyl-meso-2,6-diaminopimelate <=> UDP-N-acetylmuramoyl-L-alanyl-D-glutamyl-6-carboxy-L-lysyl-D-alanyl-D-alanine. ATP + UDP-N-acetylmuramoyl-L-alanyl-gamma-D-glutamyl-meso-2,6-diaminopimelate + D-Alanyl-D-alanine <=> ADP + Orthophosphate + UDP-N-acetylmuramoyl-L-alanyl-D-glutamyl-6-carboxy-L-lysyl-D-alanyl-D-alanine (R04617, EC 6.3.2.10). Catalysed by UDP-N-acetylmuramoyl-tripeptide--D-alanyl-D-alanine ligase: SB49_09055.
UDP-N-acetylmuramoyl-L-alanyl-D-glutamyl-6-carboxy-L-lysyl-D-alanyl-D-alanine <=> Undecaprenyl-diphospho-N-acetylmuramoyl-L-alanyl-D-glutamyl-meso-2,6-diaminopimeloyl-D-alanyl-D-alanine. UDP-N-acetylmuramoyl-L-alanyl-D-glutamyl-6-carboxy-L-lysyl-D-alanyl-D-alanine + di-trans,poly-cis-Undecaprenyl phosphate <=> UMP + Undecaprenyl-diphospho-N-acetylmuramoyl-L-alanyl-D-glutamyl-meso-2,6-diaminopimeloyl-D-alanyl-D-alanine (R05630, EC 2.7.8.13). Catalysed by phospho-N-acetylmuramoyl-pentapeptide-transferase: SB49_15435.
Undecaprenyl-diphospho-N-acetylmuramoyl-L-alanyl-D-glutamyl-meso-2,6-diaminopimeloyl-D-alanyl-D-alanine <=> Undecaprenyl-diphospho-N-acetylmuramoyl-(N-acetylglucosamine)-L-alanyl-D-glutamyl-meso-2,6-diaminopimeloyl-D-alanyl-D-alanine. Undecaprenyl-diphospho-N-acetylmuramoyl-L-alanyl-D-glutamyl-meso-2,6-diaminopimeloyl-D-alanyl-D-alanine + UDP-N-acetyl-alpha-D-glucosamine <=> Undecaprenyl-diphospho-N-acetylmuramoyl-(N-acetylglucosamine)-L-alanyl-D-glutamyl-meso-2,6-diaminopimeloyl-D-alanyl-D-alanine + UDP (R05032, EC 2.4.1.227). Catalysed by UDP-N-acetylglucosamine--N-acetylmuramyl-(pentapeptide) pyrophosphoryl-undecaprenol N-acetylglucosamine transferase: SB49_15450.
Sucrose <=> D-Glucose + D-Fructose. Sucrose + H2O <=> D-Fructose + D-Glucose (R00801, EC 3.2.1.10, 3.2.1.20). Catalysed by oligo-1,6-glucosidase: SB49_15520; alpha-glucosidase: SB49_01875.
Sucrose <=> D-Fructose. Sucrose + Amylose <=> D-Fructose + Amylose (R01823, EC 2.4.1.4). Catalysed by amylosucrase: SB49_12990.
alpha,alpha-Trehalose <=> D-Glucose. alpha,alpha-Trehalose + H2O <=> 2 D-Glucose (R00010, EC 3.2.1.28). Catalysed by alpha,alpha-trehalase: SB49_04160.
UDP-glucose <=> alpha,alpha'-Trehalose 6-phosphate. UDP-glucose + alpha-D-Glucose 6-phosphate <=> UDP + alpha,alpha'-Trehalose 6-phosphate (R02737, EC 2.4.1.15). Catalysed by trehalose 6-phosphate synthase/phosphatase: SB49_05965.
alpha,alpha'-Trehalose 6-phosphate <=> alpha,alpha-Trehalose. alpha,alpha'-Trehalose 6-phosphate + H2O <=> alpha,alpha-Trehalose + Orthophosphate (R02778, EC 3.1.3.12). Catalysed by trehalose 6-phosphate synthase/phosphatase: SB49_05965.
Cellobiose <=> D-Glucose. Cellobiose + H2O <=> 2 D-Glucose (R00306, EC 3.2.1.21). Catalysed by beta-glucosidase: SB49_03225.
Cellodextrin <=> Cellobiose. Cellodextrin + (n-2) H2O <=> (n-2) D-Glucose + Cellobiose (R02887, EC 3.2.1.21). Catalysed by beta-glucosidase: SB49_03225.
beta-D-Glucoside <=> D-Glucose. beta-D-Glucoside + H2O <=> D-Glucose + ROH (R03527, EC 3.2.1.21). Catalysed by beta-glucosidase: SB49_03225.
D-Glucuronolactone <=> D-Glucarate. D-Glucuronolactone + NAD+ + 2 H2O <=> D-Glucarate + NADH + H+ (R02957, EC 1.2.1.3). Catalysed by aldehyde dehydrogenase (NAD+): SB49_03440.
O-Succinyl-L-homoserine <=> L-Homocysteine. O-Succinyl-L-homoserine + Hydrogen sulfide <=> L-Homocysteine + Succinate (R01288, EC 2.5.1.-). Catalysed by O-succinylhomoserine sulfhydrylase: SB49_15205.
Indole-3-acetaldehyde <=> Indole-3-acetate. Indole-3-acetaldehyde + NAD+ + H2O <=> Indole-3-acetate + NADH + H+ (R02678, EC 1.2.1.3). Catalysed by aldehyde dehydrogenase (NAD+): SB49_03440.
(Indol-3-yl)acetamide <=> Indole-3-acetate. (Indol-3-yl)acetamide + H2O <=> Indole-3-acetate + Ammonia (R03096, EC 3.5.1.4). Catalysed by amidase: SB49_01230.
L-Formylkynurenine <=> Formylanthranilate. L-Formylkynurenine + H2O <=> Formylanthranilate + L-Alanine (R03936, EC 3.7.1.3). Catalysed by kynureninase: SB49_00555.
Anthranilate <=> L-Kynurenine. L-Kynurenine + H2O <=> Anthranilate + L-Alanine (R00987, EC 3.7.1.3). Catalysed by kynureninase: SB49_00555.
3-Hydroxyanthranilate <=> Cinnavalininate. 2 3-Hydroxyanthranilate + 4 Oxygen <=> Cinnavalininate + 2 Superoxide + 2 Hydrogen peroxide + 2 H+ (R02670, EC 1.11.1.21). Catalysed by catalase-peroxidase: SB49_02675.
Nicotinate D-ribonucleotide <=> Nicotinate D-ribonucleoside. Nicotinate D-ribonucleotide + H2O <=> Nicotinate D-ribonucleoside + Orthophosphate (R03346, EC 3.1.3.5). Catalysed by 5'-nucleotidase: SB49_05395; 5'/3'-nucleotidase: SB49_09680.
Nicotinate D-ribonucleoside <=> Nicotinate. Nicotinate D-ribonucleoside + Orthophosphate <=> Nicotinate + alpha-D-Ribose 1-phosphate + H+ (R02295, EC 2.4.2.1). Catalysed by purine-nucleoside phosphorylase: SB49_09785; purine-nucleoside phosphorylase: SB49_02985.
NAD+ <=> NADP+. ATP + NAD+ <=> ADP + NADP+ (R00104, EC 2.7.1.23). Catalysed by NAD+ kinase: ppnK (SB49_15055).
NAD+ <=> Nicotinamide. NAD+ + Histone N6-acetyl-L-lysine + H2O <=> Nicotinamide + Histone-L-lysine + O-Acetyl-ADP-ribose + H+ (R10633, EC 2.3.1.286). Catalysed by NAD-dependent protein deacetylase/lipoamidase: SB49_05715.
NAD+ <=> Nicotinamide. NAD+ + Protein N6-acetyl-L-lysine + H2O <=> Nicotinamide + Protein lysine + O-Acetyl-ADP-ribose + H+ (R10634, EC 2.3.1.286). Catalysed by NAD-dependent protein deacetylase/lipoamidase: SB49_05715.
dGDP <=> dGTP. dGTP + Pyruvate <=> dGDP + Phosphoenolpyruvate (R01858, EC 2.7.1.40). Catalysed by pyruvate kinase: SB49_12875.
dGDP <=> dGMP. ATP + dGMP <=> ADP + dGDP (R02090, EC 2.7.4.8). Catalysed by guanylate kinase: SB49_11225.
dCDP <=> dCMP. ATP + dCMP <=> ADP + dCDP (R01665, EC 2.7.4.25). Catalysed by CMP/dCMP kinase: SB49_01915.
Links Enzyme N6-(lipoyl)lysine + 4-Methyl-2-oxopentanoate and [Dihydrolipoyllysine-residue (2-methylpropanoyl)transferase] S-(3-methylbutanoyl)dihydrolipoyllysine. 4-Methyl-2-oxopentanoate + Enzyme N6-(lipoyl)lysine <=> [Dihydrolipoyllysine-residue (2-methylpropanoyl)transferase] S-(3-methylbutanoyl)dihydrolipoyllysine + CO2 (R01702, EC 1.2.4.4). Catalysed by 2-oxoisovalerate dehydrogenase E1 component: SB49_03740.
L-Alanine <=> Pyruvate. L-Alanine + NAD+ + H2O <=> Pyruvate + Ammonia + NADH + H+ (R00396, EC 1.4.1.1). Catalysed by alanine dehydrogenase: SB49_04550, SB49_13745.
L-Alanine <=> D-Alanine (R00401, EC 5.1.1.1). Catalysed by alanine racemase: SB49_12545.
4-Guanidinobutanamide <=> 4-Guanidinobutanoate. 4-Guanidinobutanamide + H2O <=> 4-Guanidinobutanoate + Ammonia (R03180, EC 3.5.1.4). Catalysed by amidase: SB49_01230.
Indole <=> L-Tryptophan. L-Serine + Indole <=> L-Tryptophan + H2O (R00674, EC 4.2.1.20). Catalysed by tryptophan synthase alpha chain: SB49_00825; tryptophan synthase beta chain: SB49_00830.
Pyridoxal phosphate <=> Pyridoxamine phosphate. Pyridoxamine phosphate + H2O + Oxygen <=> Pyridoxal phosphate + Ammonia + Hydrogen peroxide (R00277, EC 1.4.3.5). Catalysed by pyridoxamine 5'-phosphate oxidase: SB49_01705, SB49_01950.
D-Gluconic acid <=> 6-Phospho-D-gluconate. ATP + D-Gluconic acid <=> ADP + 6-Phospho-D-gluconate (R01737, EC 2.7.1.12). Catalysed by gluconokinase: SB49_05315.
Thymidine <=> dTMP. ATP + Thymidine <=> ADP + dTMP (R01567, EC 2.7.1.21). Catalysed by thymidine kinase: SB49_12550.
dTTP <=> dTMP. dTTP + H2O <=> dTMP + Diphosphate (R11323, EC 3.6.1.-). Catalysed by nucleoside triphosphate pyrophosphatase: SB49_02850.
Thymidine <=> dTMP. dTMP + H2O <=> Thymidine + Orthophosphate (R01569, EC 3.1.3.5). Catalysed by 5'-nucleotidase: SB49_05395; 5'/3'-nucleotidase: SB49_09680.
